AGORA2 Escherichia coli DEC13A: Sphingolipid metabolism
Organism: Escherichia coli DEC13A
10 reactions and 6 genes.

reaction | equation | compartment | EC | gene rule | PMID
N-Acetyl-D-galactosaminyl-(N-acetylneuraminyl)-D-galactosyl-D-glucosylceramide Hydrolase | N-Acetyl-D-galactosaminyl-1,4-beta-N-acetylneuraminyl-2,3-alpha-D- galactosyl-1,4-beta-D-glucosylceramide + H2O ⇌ N-acetylneuraminate + GA2 | cytosol | - | WP_000871512.1 | -
(N-Acetylneuraminyl)-D-galactosyl-D-glucosylceramide hydrolase | beta-D-Galactosyl-1,4-beta-D-glucosylceramide + N-acetylneuraminate ⇌ alpha-N-acetylneuraminosyl-(2->3)-beta-D-galactosyl-(1->4)-beta-D-glucosylceramide(1-) + H2O | cytosol | - | WP_000871512.1 | -
beta-D-Galactosyl-1,4-beta-D-glucosylceramide galactohydrolase | beta-D-Galactosyl-1,4-beta-D-glucosylceramide + H2O ⇌ D-Galactose + D-glucosyl-N-acylsphingosine | cytosol | - | BE02_RS19010 | -
beta-D-Galactosyl-1,4-beta-D-glucosylceramide galactohydrolase | beta-D-Galactosyl-1,4-beta-D-glucosylceramide + H2O ⇌ beta D-Galactose + D-glucosyl-N-acylsphingosine | cytosol | - | BE02_RS19010 | -
Sialidase, Cytosol (Neu2) | N-acetylneuraminosyl-D-galactosyl-N-acetyl-D-galactosaminyl-(N-acetylneuraminosyl)-D-galactosyl-D-glucosylceramide dianion + H2O → N-acetylneuraminate + ganglioside GM1 | cytosol | - | WP_000871512.1 | -
Serine C-Palmitoyltransferase | H+ + Palmitoyl-CoA (n-C16:0CoA) + L-serine → (2S)-1-hydroxy-3-oxooctadecan-2-aminium + CO2 + CoA | cytosol | 2.3.1.50 | WP_000184789.1 | -
S-Adenosyl-L-Methionine:Methylethanolamine Phosphate N-Methyltransferase | N-methylethanolaminium phosphate(1-) + S-Adenosyl-L-methionine ⇌ Phosphodimethylethanolamine + S-Adenosyl-L-homocysteine + 2 H+ | cytosol | 2.1.1.103 | WP_000139046.1 | -
S-Adenosyl-L-Methionine:Phosphodimethylethanolamine N-Methyltransferase | Phosphodimethylethanolamine + S-Adenosyl-L-methionine ⇌ S-Adenosyl-L-homocysteine + choline phosphate(1-) | cytosol | 2.1.1.103 | WP_000139046.1 | -
Sphingomyelin Phosphodiesterase | H2O + sphingomyelin betaine → choline phosphate(1-) + N-acylsphingosine + H+ | cytosol | 3.1.4.12 | BE02_RS21325 | -
Sphingomyelin Synthase (Homo Sapiens) | N-acylsphingosine + Phosphatidylcholine → diglyceride + sphingomyelin betaine | cytosol | - | WP_000461661.1 | -

Genes: WP_000871512.1, BE02_RS19010, BE02_RS21325, WP_000184789.1, WP_000461661.1, WP_000139046.1